2024856.0 (lanl/friendlyNets): Pyruvate metabolism
Organism: Roseibacillus sp.
6 reactions and 5 genes.
The model file names no subsystems; reactions are grouped by the subsystem or pathway that their identifiers have in BiGG, VMH, KEGG or MetaCyc, so a group may be only a fragment of its pathway.

reaction | equation | compartment | EC | gene rule | PMID
(S)-Lactate:ferricytochrome-c 2-oxidoreductase | 2 Cytochrome c3+ + L-Lactate <=> Pyruvate + 2 H+ + 2 Cytochrome c2+ | cytosol | 1.1.2.3 | MCH2064893.1 | -
ATP:pyruvate,water phosphotransferase | H2O + ATP + Pyruvate => Phosphate + AMP + Phosphoenolpyruvate + 3 H+ | cytosol | 2.7.9.2 | MCH2065319.1 | -
ATP:pyruvate,phosphate phosphotransferase | ATP + Phosphate + Pyruvate => PPi + AMP + Phosphoenolpyruvate + 2 H+ | cytosol | 2.7.9.1 | MCH2063404.1 | -
Acetyl phosphate phosphohydrolase | H2O + Acetylphosphate => Phosphate + Acetate + H+ | cytosol | 3.6.1.7 | MCH2064134.1 | -
(R)-S-Lactoylglutathione methylglyoxal-lyase (isomerizing) | (R)-S-Lactoylglutathione <=> 2-Oxopropanal + GSH | cytosol | 4.4.1.5 | MCH2063222.1 | -
diphosphate:oxaloacetate carboxy-lyase (transphosphorylating;phosphoenolpyruvate-forming) | PPi + Oxaloacetate => Phosphate + CO2 + Phosphoenolpyruvate | cytosol | 4.1.1.38 | - | -